One subsystem of KBase model GCF_000026605.1, a genome-scale metabolic model of Streptococcus equi subsp. zooepidemicus: 56 reactions and 37 genes.
The model file names no subsystems; reactions are grouped by the subsystem or pathway that their identifiers have in BiGG, VMH, KEGG or MetaCyc, so a group may be only a fragment of its pathway.

1. ATP:CMP phosphotransferase, EC 2.7.4.14, 2.7.4.25
   ATP + CMP + H+ <-> ADP + CDP  (cytosol)
   Genes: SZO_RS05795
   KEGG R00512

2. 2'-Deoxycytidine diphosphate:oxidized-thioredoxin 2'-oxidoreductase, EC 1.17.4.1
   CDP + trdrd -> H2O + dCDP + trdox  (cytosol)
   Genes: SZO_RS07665 and SZO_RS01115 and SZO_RS07670 and SZO_RS07660 and SZO_RS06250 and SZO_RS06245
   KEGG R02024

3. ATP:dCDP phosphotransferase, EC 2.7.4.6
   ATP + dCDP <-> ADP + dCTP  (cytosol)
   Genes: SZO_RS04745
   KEGG R02326

4. dCTP:cytidine 5'-phosphotransferase, EC 2.7.1.48
   dCTP + Cytidine <-> CMP + H+ + dCDP  (cytosol)
   Genes: SZO_RS06910
   KEGG R02371

5. ATP:dCMP phosphotransferase, EC 2.7.4.14, 2.7.4.25
   ATP + H+ + dCMP <-> ADP + dCDP  (cytosol)
   Genes: SZO_RS05795
   KEGG R01665

6. dCTP:uridine 5'-phosphotransferase, EC 2.7.1.48
   Uridine + dCTP <-> H+ + UMP + dCDP  (cytosol)
   Genes: SZO_RS06910
   KEGG R02327

7. dATP:uridine 5'-phosphotransferase, EC 2.7.1.48
   dATP + Uridine <-> H+ + UMP + dADP  (cytosol)
   Genes: SZO_RS06910
   KEGG R01549

8. dTTP:uridine 5'-phosphotransferase, EC 2.7.1.48
   Uridine + TTP <-> H+ + UMP + dTDP  (cytosol)
   Genes: SZO_RS06910
   KEGG R02097

9. Uridine 5'-monophosphate phosphohydrolase, EC 3.1.3.5
   H2O + UMP -> Phosphate + Uridine  (cytosol)
   Genes: SZO_RS04665
   KEGG R00963

10. UTP:uridine 5'-phosphotransferase, EC 2.7.1.48
   UTP + Uridine <-> UDP + H+ + UMP  (cytosol)
   Genes: SZO_RS06910
   KEGG R00967

11. dGTP:uridine 5'-phosphotransferase, EC 2.7.1.48
   dGTP + Uridine <-> H+ + UMP + dGDP  (cytosol)
   Genes: SZO_RS06910
   KEGG R01880

12. GTP:uridine 5'-phosphotransferase, EC 2.7.1.48
   GTP + Uridine <-> GDP + H+ + UMP  (cytosol)
   Genes: SZO_RS06910
   KEGG R00968

13. ATP:uridine 5'-phosphotransferase, EC 2.7.1.48
   ATP + Uridine <-> ADP + H+ + UMP  (cytosol)
   Genes: SZO_RS06910
   KEGG R00964

14. dUTP:uridine 5'-phosphotransferase, EC 2.7.1.48
   Uridine + dUTP <-> H+ + UMP + dUDP  (cytosol)
   Genes: SZO_RS06910
   KEGG R02332

15. ITP:uridine 5'-phosphotransferase, EC 2.7.1.48
   ITP + Uridine <-> H+ + IDP + UMP  (cytosol)
   Genes: SZO_RS06910
   KEGG R00970

16. ITP:cytidine 5'-phosphotransferase, EC 2.7.1.48
   ITP + Cytidine <-> CMP + H+ + IDP  (cytosol)
   Genes: SZO_RS05795
   KEGG R00962

17. dUTP:cytidine 5'-phosphotransferase, EC 2.7.1.48
   dUTP + Cytidine <-> CMP + H+ + dUDP  (cytosol)
   Genes: SZO_RS06910
   KEGG R02372

18. ATP:dUDP phosphotransferase, EC 2.7.4.6
   ATP + dUDP <-> ADP + dUTP  (cytosol)
   Genes: SZO_RS04745
   KEGG R02331

19. dUTP nucleotidohydrolase, EC 3.6.1.19, 3.6.1.23
   H2O + dUTP -> PPi + 2 H+ + dUMP  (cytosol)
   Genes: SZO_RS09100
   KEGG R02100

20. ATP:deoxyuridine 5'-phosphotransferase, EC 2.7.1.21
   ATP + Deoxyuridine <-> ADP + H+ + dUMP  (cytosol)
   Genes: SZO_RS04935
   KEGG R02099

21. 2'-Deoxyuridine 5'-monophosphate phosphohydrolase, EC 3.1.3.5
   H2O + dUMP -> Phosphate + Deoxyuridine  (cytosol)
   Genes: SZO_RS04665
   KEGG R02102

22. deoxyuridine:orthophosphate 2-deoxy-D-ribosyltransferase, EC 2.4.2.1, 2.4.2.23, 2.4.2.3
   Phosphate + Deoxyuridine <-> Uracil + deoxyribose-1-phosphate  (cytosol)
   Genes: SZO_RS04280 or SZO_RS05410
   KEGG R02484

23. uracil hydro-lyase (adding D-ribose 5-phosphate;pseudouridine-5'-phosphate-forming), EC 3.2.-.-, 4.2.1.70
   Uracil + ribose-5-phosphate -> H2O + Pseudouridine 5'-phosphate  (cytosol)
   Genes: (SZO_RS05560 and SZO_RS01415) or (SZO_RS04465 and SZO_RS01880 and SZO_RS03655 and SZO_RS06970)
   KEGG R01055

24. UMP:diphosphate phospho-alpha-D-ribosyltransferase, EC 2.4.2.9
   Uracil + PRPP -> PPi + H+ + UMP  (cytosol)
   Genes: SZO_RS04475 and SZO_RS02005
   KEGG R00966

25. Uridine:phosphate alpha-D-ribosyltransferase, EC 2.4.2.2, 2.4.2.3
   Phosphate + Uridine <-> Uracil + Ribose 1-phosphate  (cytosol)
   Genes: SZO_RS05410 or SZO_RS02600
   KEGG R01876

26. Cytidine:orthophosphate alpha-D-ribosyltransferase, EC 2.4.2.2
   Phosphate + Cytidine <-> Cytosine + Ribose 1-phosphate  (cytosol)
   Genes: SZO_RS05410
   KEGG R02296

27. 5,10-Methylenetetrahydrofolate:dUMP C-methyltransferase, EC 2.1.1.45
   5-10-Methylenetetrahydrofolate + dUMP -> dTMP + Dihydrofolate  (cytosol)
   Genes: SZO_RS04710
   KEGG R02101

28. Thymidylate 5'-phosphohydrolase, EC 3.1.3.35, 3.1.3.5
   H2O + dTMP -> Phosphate + Thymidine  (cytosol)
   Genes: SZO_RS04665
   KEGG R01569

29. ATP:thymidine 5'-phosphotransferase, EC 2.7.1.21
   ATP + Thymidine <-> ADP + H+ + dTMP  (cytosol)
   Genes: SZO_RS04935
   KEGG R01567

30. ATP:dTMP phosphotransferase, EC 2.7.4.12, 2.7.4.13, 2.7.4.9
   ATP + H+ + dTMP <-> ADP + dTDP  (cytosol)
   Genes: SZO_RS02025
   KEGG R02094

31. dTTP:cytidine 5'-phosphotransferase, EC 2.7.1.48
   TTP + Cytidine <-> CMP + H+ + dTDP  (cytosol)
   Genes: SZO_RS06910
   KEGG R02096

32. ATP:dTDP phosphotransferase, EC 2.7.4.6
   ATP + dTDP <-> ADP + TTP  (cytosol)
   Genes: SZO_RS04745
   KEGG R02093

33. dGTP:cytidine 5'-phosphotransferase, EC 2.7.1.48
   dGTP + Cytidine <-> CMP + H+ + dGDP  (cytosol)
   Genes: SZO_RS06910
   KEGG R02091

34. Cytidine aminohydrolase, EC 3.5.4.5
   H2O + H+ + Cytidine <-> NH3 + Uridine  (cytosol)
   Genes: SZO_RS05400
   KEGG R01878

35. dATP:cytidine 5'-phosphotransferase, EC 2.7.1.48
   dATP + Cytidine <-> CMP + H+ + dADP  (cytosol)
   Genes: SZO_RS06910
   KEGG R01548

36. NADPH:oxidized-thioredoxin oxidoreductase, EC 1.6.4.5, 1.8.1.9
   NADPH + H+ + trdox <-> NADP + trdrd  (cytosol)
   Genes: SZO_RS02175 and SZO_RS04560
   KEGG R02016

37. 2'-Deoxyuridine 5'-triphosphate:oxydized-thioredoxin 2'-oxidoreductase, EC 1.17.4.2
   CTP + trdrd -> H2O + dCTP + trdox  (cytosol)
   Genes: SZO_RS09660
   KEGG R02022

38. 2'-Deoxyuridine 5'-triphosphate:oxydized-thioredoxin 2'-oxidoreductase, EC 1.17.4.2
   UTP + trdrd -> H2O + dUTP + trdox  (cytosol)
   Genes: SZO_RS09660
   KEGG R02023

39. 2'-Deoxyuridine 5'-diphosphate:oxidized-thioredoxin 2'-oxidoreductase, EC 1.17.4.1
   UDP + trdrd -> H2O + dUDP + trdox  (cytosol)
   Genes: SZO_RS07665 and SZO_RS01115 and SZO_RS07670 and SZO_RS07660 and SZO_RS06250 and SZO_RS06245
   KEGG R02018

40. ATP:CDP phosphotransferase, EC 2.7.4.6
   ATP + CDP <-> ADP + CTP  (cytosol)
   Genes: SZO_RS04745
   KEGG R00570

41. UTP:ammonia ligase(ADP-forming), EC 6.3.4.2
   ATP + NH3 + UTP <-> ADP + Phosphate + CTP + 2 H+  (cytosol)
   Genes: SZO_RS01455
   KEGG R00571

42. 2'-Deoxycytidine 5'-monophosphate phosphohydrolase, EC 3.1.3.-, 3.1.3.5
   H2O + dCMP -> Phosphate + Deoxycytidine  (cytosol)
   Genes: SZO_RS04665
   KEGG R01664

43. Deoxycytidine aminohydrolase, EC 3.5.4.14, 3.5.4.5
   H2O + H+ + Deoxycytidine -> NH3 + Deoxyuridine  (cytosol)
   Genes: SZO_RS05400
   KEGG R02485

44. dCMP aminohydrolase, EC 3.5.4.12
   H2O + H+ + dCMP -> NH3 + dUMP  (cytosol)
   Genes: SZO_RS08465
   KEGG R01663

45. (S)-Dihydroorotate amidohydrolase, EC 3.5.2.3
   H2O + S-Dihydroorotate <-> H+ + N-Carbamoyl-L-aspartate  (cytosol)
   Genes: SZO_RS04340
   KEGG R01993

46. Cytidine-5'-monophosphate phosphohydrolase, EC 3.1.3.5, 3.1.3.91
   H2O + CMP -> Phosphate + Cytidine  (cytosol)
   Genes: SZO_RS04665
   KEGG R00511

47. GTP:cytidine 5'-phosphotransferase, EC 2.7.1.-, 2.7.1.48
   GTP + Cytidine <-> GDP + CMP + H+  (cytosol)
   Genes: SZO_RS06910
   KEGG R00517

48. ATP:cytidine 5'-phosphotransferase, EC 2.7.1.-, 2.7.1.213, 2.7.1.48
   ATP + Cytidine <-> ADP + CMP + H+  (cytosol)
   Genes: SZO_RS06910
   KEGG R00513

49. UTP:cytidine 5'-phosphotransferase, EC 2.7.1.48
   UTP + Cytidine <-> UDP + CMP + H+  (cytosol)
   Genes: SZO_RS06910
   KEGG R00516

50. hydrogen-carbonate:L-glutamine amido-ligase (ADP-forming, carbamate-phosphorylating), EC 6.3.5.5
   H2O + 2 ATP + L-Glutamine + H2CO3 -> 2 ADP + Phosphate + L-Glutamate + 2 H+ + Carbamoylphosphate  (cytosol)
   Genes: SZO_RS04495 and SZO_RS04490
   KEGG R00575

51. Carbamoyl-phosphate:L-aspartate carbamoyltransferase, EC 2.1.3.2
   L-Aspartate + Carbamoylphosphate -> Phosphate + H+ + N-Carbamoyl-L-aspartate  (cytosol)
   Genes: SZO_RS04485
   KEGG R01397

52. ATP:UDP phosphotransferase, EC 2.7.4.6
   ATP + UDP <-> ADP + UTP  (cytosol)
   Genes: SZO_RS04745
   KEGG R00156

53. UTP:L-glutamine amido-ligase (ADP-forming), EC 6.3.4.2
   H2O + ATP + L-Glutamine + UTP -> ADP + Phosphate + L-Glutamate + CTP + 2 H+  (cytosol)
   Genes: SZO_RS01455
   KEGG R00573

54. (S)-dihydroorotate:NAD+ oxidoreductase, EC 1.3.1.14, 1.3.3.2
   NAD + S-Dihydroorotate -> NADH + H+ + Orotate  (cytosol)
   KEGG R01869

55. Orotidine-5'-phosphate:diphosphate phospho-alpha-D-ribosyl-transferase, EC 2.4.2.10
   PRPP + Orotate -> PPi + H+ + Orotidylic acid  (cytosol)
   Genes: SZO_RS04305
   KEGG R01870

56. orotidine-5'-phosphate carboxy-lyase (UMP-forming), EC 4.1.1.23
   H+ + Orotidylic acid -> CO2 + UMP  (cytosol)
   Genes: SZO_RS04300
   KEGG R00965

Genes: SZO_RS05795, SZO_RS04745, SZO_RS06910, SZO_RS04665, SZO_RS09660, SZO_RS04300, SZO_RS08465, SZO_RS04305, SZO_RS04340, SZO_RS04935, SZO_RS05560, SZO_RS01415, SZO_RS04465, SZO_RS01880, SZO_RS03655, SZO_RS06970, SZO_RS04475, SZO_RS02005, SZO_RS01455, SZO_RS04485, SZO_RS04495, SZO_RS04490, SZO_RS05410, SZO_RS02600, SZO_RS05400, SZO_RS07665, SZO_RS01115, SZO_RS07670, SZO_RS07660, SZO_RS06250, SZO_RS06245, SZO_RS04280, SZO_RS09100, SZO_RS02025, SZO_RS02175, SZO_RS04560, SZO_RS04710

Subsystem: Pyrimidine metabolism